One subsystem of Unconfirmed_Organism:___SEED_model (rprops/Ramlibacter--CW), a genome-scale metabolic model of an organism or community that the file does not name: 7 reactions and 9 genes.
The model file names no subsystems; reactions are grouped by the subsystem or pathway that their identifiers have in BiGG, VMH, KEGG or MetaCyc, so a group may be only a fragment of its pathway.

- 2 H2O + NAD + 1-Pyrroline-5-carboxylate <-> NADH + L-Glutamate + H+ in the cytosol_0. S 1 pyrroline 5 carboxylate NAD plus oxidoreductase (EC 1.5.1.12), encoded by Ga0182881_109144.
- L-Glutamine + D-fructose-6-phosphate <-> L-Glutamate + D-Glucosamine phosphate in the cytosol_0. L glutamine D fructose 6 phosphate isomerase deaminating (EC 2.6.1.16), encoded by Ga0182881_10663.
- ATP + NH3 + L-Glutamate -> ADP + Phosphate + L-Glutamine + H+ in the cytosol_0. L-Glutamate:ammonia ligase (ADP-forming) (EC 6.3.1.2), encoded by Ga0182881_10681 or Ga0182881_10211.
- H2O + L-Glutamine -> NH3 + L-Glutamate in the cytosol_0. L-Glutamine amidohydrolase (EC 3.5.1.2, 3.5.1.38, 6.3.5.4), encoded by Ga0182881_105637.
- 2-Oxoglutarate + L-Aspartate <-> L-Glutamate + Oxaloacetate in the cytosol_0. L-Aspartate:2-oxoglutarate aminotransferase (EC 2.6.1.1), encoded by Ga0182881_109323 or Ga0182881_105720.
- H2O + 2 ATP + CO2 + NH3 <-> 2 ADP + Phosphate + 3 H+ + Carbamoylphosphate in the cytosol_0. Carbon dioxide ammonia ligase ADP forming carbamate phosphorylating (EC 6.3.4.16, 6.3.4.16-), encoded by Ga0182881_11156.
- H2O + NAD + L-Alanine <-> NADH + NH3 + Pyruvate + H+ in the cytosol_0. L-Alanine:NAD+ oxidoreductase (deaminating) (EC 1.4.1.1), encoded by Ga0182881_111335.

Genes: Ga0182881_10663, Ga0182881_109144, Ga0182881_10681, Ga0182881_10211, Ga0182881_11156, Ga0182881_105637, Ga0182881_111335, Ga0182881_109323, Ga0182881_105720

Subsystem: Alanine, aspartate and glutamate metabolism